Vitamin B6 metabolism in Ruminococcus sp. 5_1_39BFAA
Subsystem of 457412.0 (lanl/friendlyNets), a genome-scale metabolic model of Ruminococcus sp. 5_1_39BFAA. It holds 5 reactions and 3 genes.
The model file names no subsystems; reactions are grouped by the subsystem or pathway that their identifiers have in BiGG, VMH, KEGG or MetaCyc, so a group may be only a fragment of its pathway.

- Pyridoxal + ATP → Pyridoxal phosphate + ADP + H+ in the cytosol. ATP:pyridoxal 5'-phosphotransferase (EC 2.7.1.35), encoded by EES77945.2.
- 4-(Phosphonooxy)-threonine + H2O → 4-Hydroxy-L-threonine + Phosphate in the cytosol. O-Phospho-4-hydroxy-L-threonine phospho-lyase (adding water) (EC 4.2.3.1), encoded by EES78225.1.
- Pyridoxol + ATP → Pyridoxine phosphate + ADP + H+ in the cytosol. ATP:pyridoxine 5'-phosphotransferase (EC 2.7.1.-, 2.7.1.35), encoded by EES77945.2.
- PM + ATP → Pyridoxamine phosphate + ADP + H+ in the cytosol. ATP:pyridoxal 5'-phosphotransferase (EC 2.7.1.35), encoded by EES77945.2.
- 2-Oxoglutarate + 4-(Phosphonooxy)-threonine ⇌ 2-Oxo-3-hydroxy-4-phosphobutanoate + L-Glutamate in the cytosol. O-Phospho-4-hydroxy-L-threonine:2-oxoglutarate aminotransferase (EC 2.6.1.52), encoded by EES78397.1.

Genes: EES77945.2, EES78225.1, EES78397.1